One subsystem of 1965612.0 (lanl/friendlyNets), a genome-scale metabolic model of Collinsella sp. An268: 7 reactions and 8 genes.
The model file names no subsystems; reactions are grouped by the subsystem or pathway that their identifiers have in BiGG, VMH, KEGG or MetaCyc, so a group may be only a fragment of its pathway.

1. Protein-N(pai)-phosphohistidine:sugar N(pai)-phosphotransferase, EC 2.7.1.69
   L-Sorbose + Protein N-pros-phosphohistidine <=> L-Sorbose 1P + Protein histidine  (cytosol)
   Genes: WP_087203676.1 or WP_087203622.1

2. ATP:D-fructose-1-phosphate 6-phosphotransferase, EC 2.7.1.56
   ATP + D-fructose-1-phosphate => ADP + H+ + D-fructose-1,6-bisphosphate  (cytosol)
   Genes: WP_087205418.1

3. ATP:L-rhamnulose 1-phosphotransferase, EC 2.7.1.5
   L-Rhamnulose + ATP => L-Rhamnulose 1-phosphate + ADP + H+  (cytosol)
   Genes: WP_087205453.1

4. L-Rhamnulose-1-phosphate lactaldehyde-lyase, EC 4.1.2.19
   L-Rhamnulose 1-phosphate <=> Glycerone-phosphate + L-Lactaldehyde  (cytosol)
   Genes: WP_087205451.1

5. D-Fructose 1-phosphate D-glyceraldehyde-3-phosphate-lyase, EC 4.1.2.13
   D-fructose-1-phosphate <=> D-Glyceraldehyde + Glycerone-phosphate  (cytosol)
   Genes: WP_087204378.1 or WP_087204965.1

6. D-Glucitol:NAD+ 2-oxidoreductase, EC 1.1.1.124, 1.1.1.138, 1.1.1.14
   Sorbitol + NAD <=> NADH + H+ + D-Fructose  (cytosol)
   Genes: WP_087204117.1

7. D-Mannitol-1-phosphate:NAD+ 5-oxidoreductase, EC 1.1.1.140
   NAD + D-mannitol-1-phosphate => NADH + H+ + 6-O-phosphonato-beta-D-fructofuranose  (cytosol)

Subsystem: Fructose and mannose metabolism